One subsystem of bin24.fa_assembly.RAST.mdl (vicru93/Community-scale-metabolic-modelling-in-AD), a genome-scale metabolic model of an organism or community that the file does not name: 4 reactions and 2 genes.
The model file names no subsystems; reactions are grouped by the subsystem or pathway that their identifiers have in BiGG, VMH, KEGG or MetaCyc, so a group may be only a fragment of its pathway.

1. iron (II) transport via diffusion (extracellular to periplasm)
   Fe2+ [cytosol] <=> Fe2+ [extracellular space]
   Genes: bin24.fa_assembly.RAST.CDS.2523_mRNA and bin24.fa_assembly.RAST.CDS.2523

2. O2 transport via diffusion
   O2 [extracellular space] => O2 [cytosol]

3. CoA transporter
   CoA [extracellular space] => CoA [cytosol]

4. L-tryptophan transport in via proton symport, EC 2.A.3.1.-
   L-Tryptophan [extracellular space] + H+ [extracellular space] => L-Tryptophan [cytosol] + H+ [cytosol]

Genes: bin24.fa_assembly.RAST.CDS.2523_mRNA, bin24.fa_assembly.RAST.CDS.2523

Subsystem: Transport, Mitochondrial